A KEGG organism pathway
Organism: Streptococcus iniae ISET0901 (Prokaryotes > Bacteria > Bacilli > Streptococcus) (part 3 of 4)
Projected from a reference pathway through KEGG orthologs, so not all of it need apply to this organism.

[Further reactions]
  Adenosine <=> Inosine. Adenosine + H2O <=> Inosine + Ammonia (R01560, EC 3.5.4.4). Catalysed by adenosine deaminase: DQ08_06035.
  Inosine <=> Hypoxanthine. Inosine + Orthophosphate <=> Hypoxanthine + alpha-D-Ribose 1-phosphate (R01863, EC 2.4.2.1). Catalysed by purine-nucleoside phosphorylase: DQ08_03995; purine-nucleoside phosphorylase: DQ08_04000.
  Thiamin monophosphate <=> Thiamine. Thiamin monophosphate + H2O <=> Thiamine + Orthophosphate (R02135, EC 3.1.3.100). Catalysed by ribosome biogenesis GTPase / thiamine phosphate phosphatase: DQ08_09065.
  Thiamine <=> Thiamin diphosphate. ATP + Thiamine <=> AMP + Thiamin diphosphate (R00619, EC 2.7.6.2). Catalysed by thiamine pyrophosphokinase: DQ08_09055.
  UDP-N-acetyl-alpha-D-glucosamine <=> UDP-2-acetamido-4-dehydro-2,6-dideoxyglucose. UDP-N-acetyl-alpha-D-glucosamine <=> UDP-2-acetamido-4-dehydro-2,6-dideoxyglucose + H2O (R10266, EC 4.2.1.135). Catalysed by UDP-N-acetylglucosamine 4,6-dehydratase: DQ08_04035.
  (Gal)1 (GlcNAc)2 (S)1 <=> (Gal)1 (GlcNAc)1 (S)1. G13074 + H2O <=> G01391 + N-Acetyl-D-glucosamine (R07809, EC 3.2.1.52). Catalysed by hexosaminidase: DQ08_01575.
  (Gal)1 (GlcNAc)2 (S)2 <=> (Gal)1 (GlcNAc)1 (S)1. G13073 + H2O <=> G01391 + N-Acetyl-D-glucosamine 6-sulfate (R07810, EC 3.2.1.52). Catalysed by hexosaminidase: DQ08_01575.
  Ammonia <=> L-Glutamine. ATP + L-Glutamate + Ammonia <=> ADP + Orthophosphate + L-Glutamine (R00253, EC 6.3.1.2). Catalysed by glutamine synthetase: DQ08_08980.
  Chorismate <=> Anthranilate. Chorismate + Ammonia <=> Anthranilate + Pyruvate + H2O (R00985, EC 4.1.3.27). Catalysed by anthranilate synthase component II: DQ08_01300.
  Chorismate <=> Anthranilate. Chorismate + L-Glutamine <=> Anthranilate + Pyruvate + L-Glutamate (R00986, EC 4.1.3.27). Catalysed by anthranilate synthase component II: DQ08_01300.
  L-Tyrosine <=> 3-(4-Hydroxyphenyl)pyruvate. L-Tyrosine + 2-Oxoglutarate <=> 3-(4-Hydroxyphenyl)pyruvate + L-Glutamate (R00734, EC 2.6.1.9). Catalysed by histidinol-phosphate aminotransferase: DQ08_06045.
  O-Phospho-L-homoserine <=> L-Threonine. O-Phospho-L-homoserine + H2O <=> L-Threonine + Orthophosphate (R01466, EC 4.2.3.1). Catalysed by threonine synthase: DQ08_00365.
  D-Galacturonate <=> D-Tagaturonate (R01983, EC 5.3.1.12). Catalysed by glucuronate isomerase: DQ08_03225.
  L-Serine <=> Pyruvate. L-Serine <=> Pyruvate + Ammonia (R00220, EC 4.3.1.17). Catalysed by L-serine dehydratase: DQ08_10115, DQ08_10120.
  Decaprenol phosphate + UDP-N-acetyl-D-glucosamine <=> GlcNAc-pyrophosphoryldecaprenol. UDP-N-acetyl-D-glucosamine + Decaprenol phosphate <=> UMP + GlcNAc-pyrophosphoryldecaprenol (R12075, EC 2.7.8.35). Catalysed by UDP-GlcNAc:undecaprenyl-phosphate/decaprenyl-phosphate GlcNAc-1-phosphate transferase: DQ08_02035.
  S-Adenosyl-L-methionine <=> S-Adenosyl-L-homocysteine. S-Adenosyl-L-methionine + DNA cytosine <=> S-Adenosyl-L-homocysteine + 5-Methylcytosine in DNA (R04858, EC 2.1.1.37). Catalysed by DNA (cytosine-5)-methyltransferase 1: DQ08_02495.
  1D-myo-Inositol 3-phosphate <=> myo-Inositol. 1D-myo-Inositol 3-phosphate + H2O <=> myo-Inositol + Orthophosphate (R01187, EC 3.1.3.25). Catalysed by myo-inositol-1(or 4)-monophosphatase: DQ08_04425.
  Dihydrolipoylprotein <=> Lipoylprotein. Dihydrolipoylprotein + NAD+ <=> Lipoylprotein + NADH + H+ (R03815, EC 1.8.1.4). Catalysed by dihydrolipoyl dehydrogenase: DQ08_03785.
  UDP-alpha-D-galactose <=> UDP-glucose. UDP-glucose <=> UDP-alpha-D-galactose (R00291, EC 5.1.3.2). Catalysed by UDP-glucose 4-epimerase: DQ08_01425.
  1-Acyl-sn-glycerol 3-phosphate <=> Phosphatidate. Phosphatidate + CoA <=> 1-Acyl-sn-glycerol 3-phosphate + Acyl-CoA (R02241, EC 2.3.1.51). Catalysed by 1-acyl-sn-glycerol-3-phosphate acyltransferase: DQ08_02980.
  (S)-1-Pyrroline-5-carboxylate <=> L-Proline. L-Proline + NAD+ <=> (S)-1-Pyrroline-5-carboxylate + NADH + H+ (R01248, EC 1.5.1.2). Catalysed by pyrroline-5-carboxylate reductase: DQ08_00795.
  Chorismate <=> Prephenate (R01715, EC 5.4.99.5). Catalysed by chorismate mutase: DQ08_06025.
  Phenylpyruvate <=> L-Phenylalanine. L-Phenylalanine + 2-Oxoglutarate <=> Phenylpyruvate + L-Glutamate (R00694, EC 2.6.1.9). Catalysed by histidinol-phosphate aminotransferase: DQ08_06045.
  Succinate semialdehyde <=> Succinate. Succinate semialdehyde + NAD+ + H2O <=> Succinate + NADH + H+ (R00713, EC 1.2.1.16). Catalysed by succinate-semialdehyde dehydrogenase / glutarate-semialdehyde dehydrogenase: DQ08_03955.
  Succinate semialdehyde <=> Succinate. Succinate semialdehyde + NADP+ + H2O <=> Succinate + NADPH + H+ (R00714, EC 1.2.1.16, 1.2.1.79). Catalysed by succinate-semialdehyde dehydrogenase / glutarate-semialdehyde dehydrogenase: DQ08_03955.
  alpha-D-Glucose 6-phosphate <=> D-Glucose 1-phosphate. D-Glucose 1-phosphate <=> alpha-D-Glucose 6-phosphate (R00959, EC 5.4.2.2). Catalysed by phosphoglucomutase: DQ08_04530.
  Phosphatidate <=> CDP-diacylglycerol. CTP + Phosphatidate <=> Diphosphate + CDP-diacylglycerol (R01799, EC 2.7.7.41). Catalysed by phosphatidate cytidylyltransferase: DQ08_01445.
  Dihydrolipoylprotein <=> Enzyme N6-(dihydrolipoyl)lysine. Dihydrolipoylprotein + Lipoyl-carrier protein E2 <=> Glycine cleavage system H + Enzyme N6-(dihydrolipoyl)lysine (R12432, EC 2.3.1.204). Catalysed by lipoyl-[GcvH]:protein N-lipoyltransferase: DQ08_04550.
  Hexadecanoic acid <=> Palmitoyl-CoA. ATP + Hexadecanoic acid + CoA <=> AMP + Palmitoyl-CoA + Diphosphate (R01280, EC 6.2.1.3). Catalysed by long-chain-fatty-acid---CoA ligase: DQ08_03370.
  D-Ribose 5-phosphate <=> 5-Phospho-alpha-D-ribose 1-diphosphate. ATP + D-Ribose 5-phosphate <=> AMP + 5-Phospho-alpha-D-ribose 1-diphosphate (R01049, EC 2.7.6.1). Catalysed by ribose-phosphate pyrophosphokinase: DQ08_00240, DQ08_05040.
  2-Oxoadipate <=> Glutaryl-CoA. 2-Oxoadipate + CoA + NAD+ <=> Glutaryl-CoA + CO2 + NADH + H+ (R01933, EC 1.2.1.-). Catalysed by dihydrolipoyl dehydrogenase: DQ08_03785.
  Malonyl-[acyl-carrier protein] + Hexadecanoyl-[acp] <=> 3-Oxostearoyl-[acp]. Hexadecanoyl-[acp] + Malonyl-[acyl-carrier protein] <=> 3-Oxostearoyl-[acp] + Acyl-carrier protein + CO2 (R07762, EC 2.3.1.179). Catalysed by 3-oxoacyl-[acyl-carrier-protein] synthase II: DQ08_08200.
  3-Oxostearoyl-[acp] <=> (3R)-3-Hydroxyoctadecanoyl-[acyl-carrier protein]. 3-Oxostearoyl-[acp] + NADPH + H+ <=> (3R)-3-Hydroxyoctadecanoyl-[acyl-carrier protein] + NADP+ (R07763, EC 1.1.1.100). Catalysed by 3-oxoacyl-[acyl-carrier protein] reductase: fabG, DQ08_08205.
  (3R)-3-Hydroxyoctadecanoyl-[acyl-carrier protein] <=> (2E)-Octadecenoyl-[acp]. (3R)-3-Hydroxyoctadecanoyl-[acyl-carrier protein] <=> (2E)-Octadecenoyl-[acp] + H2O (R07764, EC 2.3.1.-, 4.2.1.-). Catalysed by 3-hydroxyacyl-[acyl-carrier-protein] dehydratase: DQ08_08190.
  (2E)-Octadecenoyl-[acp] <=> Octadecanoyl-[acyl-carrier protein]. (2E)-Octadecenoyl-[acp] + NADH + H+ <=> Octadecanoyl-[acyl-carrier protein] + NAD+ (R07765, EC 1.3.1.9). Catalysed by enoyl-[acyl-carrier protein] reductase II: DQ08_08215.
  Octanoic acid <=> [Lipoyl-carrier protein E2]-N6-octanoyl-L-lysine. ATP + Octanoic acid + Lipoyl-carrier protein E2 <=> [Lipoyl-carrier protein E2]-N6-octanoyl-L-lysine + AMP + Diphosphate (R12429, EC 6.3.1.20). Catalysed by lipoate---protein ligase: DQ08_03795.
  Retinol <=> Retinal. Retinol + NAD+ <=> Retinal + NADH + H+ (R02124, EC 1.1.1.1). Catalysed by alcohol dehydrogenase, propanol-preferring: adhP (DQ08_00605).
  CoA <=> Acyl-carrier protein. CoA + Apo-[acyl-carrier protein] <=> Adenosine 3',5'-bisphosphate + Acyl-carrier protein (R01625, EC 2.7.8.7). Catalysed by holo-[acyl-carrier protein] synthase: DQ08_08450.
  Propanoyl-CoA <=> Propanoyl phosphate. Propanoyl-CoA + Orthophosphate <=> Propanoyl phosphate + CoA (R00921, EC 2.3.1.8). Catalysed by phosphate acetyltransferase: eutD; putative phosphotransacetylase: DQ08_01155.
  Propanoyl-CoA <=> 2-Methylacetoacetyl-CoA. Propanoyl-CoA + Acetyl-CoA <=> CoA + 2-Methylacetoacetyl-CoA (R00927, EC 2.3.1.16). Catalysed by acetyl-CoA acyltransferase: DQ08_03390.
  2-Oxoglutaramate <=> 2-Oxoglutarate. 2-Oxoglutaramate + H2O <=> 2-Oxoglutarate + Ammonia (R00269, EC 3.5.1.3). Catalysed by omega-amidase: DQ08_03090.
  L-Glutamate <=> D-Glutamate (R00260, EC 5.1.1.3). Catalysed by glutamate racemase: DQ08_07385.
  Pyridoxine <=> Pyridoxine phosphate. ATP + Pyridoxine <=> ADP + Pyridoxine phosphate (R01909, EC 2.7.1.35). Catalysed by pyridoxine kinase: DQ08_01910.
  Ammonia <=> Carbamoyl phosphate. ATP + Ammonia + HCO3- <=> ADP + Carbamoyl phosphate + H2O (R00150, EC 2.7.2.2). Catalysed by carbamate kinase: DQ08_02600, DQ08_09075.
  Acetyl phosphate <=> Acetate. Acetyl phosphate + H2O <=> Acetate + Orthophosphate (R00317, EC 3.6.1.7). Catalysed by acylphosphatase: DQ08_07415.
  Pyruvate <=> Acetyl-CoA. Acetyl-CoA + Formate <=> CoA + Pyruvate (R00212, EC 2.3.1.54). Catalysed by formate C-acetyltransferase: DQ08_08620.
  Pyruvate <=> (S)-Lactate. (S)-Lactate + NAD+ <=> Pyruvate + NADH + H+ (R00703, EC 1.1.1.27). Catalysed by L-lactate dehydrogenase: DQ08_04890, DQ08_05580.
  Pyruvate <=> (R)-Lactate. (R)-Lactate + NAD+ <=> Pyruvate + NADH + H+ (R00704, EC 1.1.1.28). Catalysed by D-lactate dehydrogenase: DQ08_04670.
  Pyruvate <=> L-Cysteine. L-Cysteine + H2O <=> Hydrogen sulfide + Pyruvate + Ammonia (R00782, EC 4.4.1.13). Catalysed by cysteine-S-conjugate beta-lyase: DQ08_09650.
  L-Cystine <=> Thiocysteine. L-Cystine + H2O <=> Pyruvate + Ammonia + Thiocysteine (R02408, EC 4.4.1.13). Catalysed by cysteine-S-conjugate beta-lyase: DQ08_09650.
  D-Alanine <=> D-Alanyl-D-alanine. ATP + 2 D-Alanine <=> ADP + Orthophosphate + D-Alanyl-D-alanine (R01150, EC 6.3.2.4). Catalysed by D-alanine-D-alanine ligase: DQ08_02915.
  D-Alanine <=> O-D-Alanyl-poly(ribitol phosphate). ATP + D-Alanine + Poly(ribitol phosphate) <=> AMP + Diphosphate + O-D-Alanyl-poly(ribitol phosphate) (R02718, EC 6.1.1.13). Catalysed by D-alanine--poly(phosphoribitol) ligase subunit 1: DQ08_03505; D-alanine--poly(phosphoribitol) ligase subunit 2: DQ08_03515.
  L-Cysteine + [Enzyme]-cysteine <=> [Enzyme]-S-sulfanylcysteine. [Enzyme]-cysteine + L-Cysteine <=> [Enzyme]-S-sulfanylcysteine + L-Alanine (R07460, EC 2.8.1.7). Catalysed by cysteine desulfurase: DQ08_05045, DQ08_05565.
  Phosphoenolpyruvate <=> Pyruvate. Nucleoside triphosphate + Pyruvate <=> NDP + Phosphoenolpyruvate (R02320, EC 2.7.1.40). Catalysed by pyruvate kinase: DQ08_04240.
  Oxaloacetate <=> Pyruvate. Oxaloacetate + 2 Sodium cation <=> Pyruvate + CO2 + 2 Sodium cation (R12212, EC 7.2.4.2). Catalysed by oxaloacetate decarboxylase (Na+ extruding) subunit alpha: DQ08_01825; carboxybiotin decarboxylase: DQ08_01795.
  2-Oxoglutarate <=> Succinyl-CoA. 2-Oxoglutarate + CoA + NAD+ <=> Succinyl-CoA + CO2 + NADH + H+ (R08549, EC 1.2.1.105). Catalysed by dihydrolipoyl dehydrogenase: DQ08_03785.
  2-Phenylacetamide <=> Phenylacetic acid. 2-Phenylacetamide + H2O <=> Phenylacetic acid + Ammonia (R02540, EC 3.5.1.4). Catalysed by amidase: DQ08_01310, DQ08_04125.
  GTP <=> Guanosine 3'-diphosphate 5'-triphosphate. ATP + GTP <=> AMP + Guanosine 3'-diphosphate 5'-triphosphate (R00429, EC 2.7.6.5). Catalysed by GTP diphosphokinase / guanosine-3',5'-bis(diphosphate) 3'-diphosphatase: DQ08_01365; GTP pyrophosphokinase: DQ08_05030.
  Guanosine 3',5'-bis(diphosphate) <=> GDP. Guanosine 3',5'-bis(diphosphate) + H2O <=> GDP + Diphosphate (R00336, EC 3.1.7.2). Catalysed by GTP diphosphokinase / guanosine-3',5'-bis(diphosphate) 3'-diphosphatase: DQ08_01365.
  GDP <=> GTP. GTP + Pyruvate <=> GDP + Phosphoenolpyruvate (R00430, EC 2.7.1.40). Catalysed by pyruvate kinase: DQ08_04240.
  Guanine <=> GMP. GMP + Diphosphate <=> Guanine + 5-Phospho-alpha-D-ribose 1-diphosphate (R01229, EC 2.4.2.22, 2.4.2.8). Catalysed by hypoxanthine phosphoribosyltransferase: DQ08_00065; xanthine phosphoribosyltransferase: DQ08_04980.
  Xanthine <=> Xanthosine 5'-phosphate. Xanthosine 5'-phosphate + Diphosphate <=> Xanthine + 5-Phospho-alpha-D-ribose 1-diphosphate (R02142, EC 2.4.2.22, 2.4.2.8). Catalysed by hypoxanthine phosphoribosyltransferase: DQ08_00065; xanthine phosphoribosyltransferase: DQ08_04980.
  Xanthosine <=> Xanthine. Xanthosine + Orthophosphate <=> Xanthine + alpha-D-Ribose 1-phosphate (R02297, EC 2.4.2.1). Catalysed by purine-nucleoside phosphorylase: DQ08_03995; purine-nucleoside phosphorylase: DQ08_04000.
  dGTP <=> dGMP. dGTP + H2O <=> dGMP + Diphosphate (R01855, EC 3.6.1.-). Catalysed by XTP/dITP diphosphohydrolase: DQ08_07380.
  Deoxyguanosine <=> Guanine. Deoxyguanosine + Orthophosphate <=> Guanine + 2-Deoxy-D-ribose 1-phosphate (R01969, EC 2.4.2.1). Catalysed by purine-nucleoside phosphorylase: DQ08_03995; purine-nucleoside phosphorylase: DQ08_04000.
  GTP <=> dGTP. GTP + Formate <=> dGTP + CO2 + H2O (R11633, EC 1.1.98.6). Catalysed by ribonucleoside-triphosphate reductase (formate): DQ08_09875.
  Dihydrofolate <=> Folate. Dihydrofolate + NAD+ <=> Folate + NADH + H+ (R02235, EC 1.5.1.3). Catalysed by dihydrofolate reductase: DQ08_05280.
  Folate <=> Tetrahydrofolate. Tetrahydrofolate + 2 NAD+ <=> Folate + 2 NADH + 2 H+ (R00937, EC 1.5.1.3). Catalysed by dihydrofolate reductase: DQ08_05280.
  Tetrahydrofolate <=> Folinic acid. Folinic acid + L-Glutamate <=> Tetrahydrofolate + N-Formyl-L-glutamate (R03189, EC 2.1.2.5). Catalysed by glutamate formiminotransferase / 5-formyltetrahydrofolate cyclo-ligase: DQ08_06340.
  Folinic acid <=> 5,10-Methenyltetrahydrofolate. ATP + Folinic acid + H+ <=> ADP + Orthophosphate + 5,10-Methenyltetrahydrofolate (R02301, EC 6.3.3.2). Catalysed by glutamate formiminotransferase / 5-formyltetrahydrofolate cyclo-ligase: DQ08_06340; 5-formyltetrahydrofolate cyclo-ligase: DQ08_09400.
  Tetrahydrofolate <=> 10-Formyltetrahydrofolate. L-Methionyl-tRNA + 10-Formyltetrahydrofolate <=> Tetrahydrofolate + N-Formylmethionyl-tRNA (R03940, EC 2.1.2.9). Catalysed by methionyl-tRNA formyltransferase: DQ08_07755.
  Folate <=> Tetrahydrofolate. Tetrahydrofolate + 2 NADP+ <=> Folate + 2 NADPH + 2 H+ (R00940, EC 1.5.1.3). Catalysed by dihydrofolate reductase: DQ08_05280.
  Dihydrofolate <=> Folate. Dihydrofolate + NADP+ <=> Folate + NADPH + H+ (R02236, EC 1.5.1.3). Catalysed by dihydrofolate reductase: DQ08_05280.
  Adenosine <=> Adenine. Adenosine + Orthophosphate <=> Adenine + alpha-D-Ribose 1-phosphate (R01561, EC 2.4.2.1). Catalysed by purine-nucleoside phosphorylase: DQ08_03995; purine-nucleoside phosphorylase: DQ08_04000.
  AMP <=> Adenine. AMP + Diphosphate <=> Adenine + 5-Phospho-alpha-D-ribose 1-diphosphate (R00190, EC 2.4.2.7). Catalysed by adenine phosphoribosyltransferase: DQ08_03645.
  dATP <=> dADP. dATP + Pyruvate <=> dADP + Phosphoenolpyruvate (R01138, EC 2.7.1.40). Catalysed by pyruvate kinase: DQ08_04240.
  dADP <=> dAMP. ATP + dAMP <=> ADP + dADP (R01547, EC 2.7.4.3). Catalysed by adenylate kinase: DQ08_00490.
  Deoxyadenosine <=> Deoxyinosine. Deoxyadenosine + H2O <=> Deoxyinosine + Ammonia (R02556, EC 3.5.4.4). Catalysed by adenosine deaminase: DQ08_06035.
  Deoxyadenosine <=> Adenine. Deoxyadenosine + Orthophosphate <=> Adenine + 2-Deoxy-D-ribose 1-phosphate (R02557, EC 2.4.2.1). Catalysed by purine-nucleoside phosphorylase: DQ08_03995; purine-nucleoside phosphorylase: DQ08_04000.
  ATP <=> dATP. ATP + Formate <=> dATP + CO2 + H2O (R11634, EC 1.1.98.6). Catalysed by ribonucleoside-triphosphate reductase (formate): DQ08_09875.
  L-Methionine <=> L-Methionine S-oxide. L-Methionine + Thioredoxin disulfide + H2O <=> L-Methionine S-oxide + Thioredoxin (R02025, EC 1.8.4.14). Catalysed by L-methionine (R)-S-oxide reductase: DQ08_03170.
  1-(5'-Phosphoribosyl)-5-amino-4-imidazolecarboxamide <=> 5-Amino-4-imidazolecarboxyamide. 1-(5'-Phosphoribosyl)-5-amino-4-imidazolecarboxamide + Diphosphate <=> 5-Amino-4-imidazolecarboxyamide + 5-Phospho-alpha-D-ribose 1-diphosphate (R04378, EC 2.4.2.7). Catalysed by adenine phosphoribosyltransferase: DQ08_03645.
  Hypoxanthine <=> Deoxyinosine. Deoxyinosine + Orthophosphate <=> Hypoxanthine + 2-Deoxy-D-ribose 1-phosphate (R02748, EC 2.4.2.1). Catalysed by purine-nucleoside phosphorylase: DQ08_03995; purine-nucleoside phosphorylase: DQ08_04000.
  IMP <=> Hypoxanthine. IMP + Diphosphate <=> Hypoxanthine + 5-Phospho-alpha-D-ribose 1-diphosphate (R01132, EC 2.4.2.8). Catalysed by hypoxanthine phosphoribosyltransferase: DQ08_00065.
  IMP <=> GMP. IMP + Ammonia + NADP+ <=> GMP + NADPH + H+ (R01134, EC 1.7.1.7). Catalysed by GMP reductase: DQ08_04985.
  Dimethylallyl diphosphate <=> tRNA containing 6-isopentenyladenosine. Dimethylallyl diphosphate + tRNA adenine <=> Diphosphate + tRNA containing 6-isopentenyladenosine (R01122, EC 2.5.1.75). Catalysed by tRNA dimethylallyltransferase: DQ08_03615.
  3-Methyl-2-oxobutanoic acid <=> L-Valine. L-Valine + Pyruvate <=> 3-Methyl-2-oxobutanoic acid + L-Alanine (R01215, EC 2.6.1.66). Catalysed by alanine-synthesizing transaminase: DQ08_08355.
  2-Oxobutanoate <=> Propanoyl-CoA. 2-Oxobutanoate + CoA <=> Propanoyl-CoA + Formate (R06987, EC 2.3.1.54). Catalysed by formate C-acetyltransferase: DQ08_08620.
  D-Fructose <=> D-Fructose 6-phosphate. ATP + D-Fructose <=> ADP + D-Fructose 6-phosphate (R00760, EC 2.7.1.4). Catalysed by fructokinase: DQ08_08465.
  D-Fructose 1-phosphate <=> Glycerone phosphate. D-Fructose 1-phosphate <=> Glycerone phosphate + D-Glyceraldehyde (R02568, EC 4.1.2.13). Catalysed by fructose-bisphosphate aldolase, class II: DQ08_01980.
  D-Fructose 1-phosphate <=> D-Fructose 1,6-bisphosphate. ATP + D-Fructose 1-phosphate <=> ADP + D-Fructose 1,6-bisphosphate (R13203, EC 2.7.1.56). Catalysed by 1-phosphofructokinase: DQ08_05415.
  D-Mannose <=> D-Mannose 6-phosphate. Protein N(pi)-phospho-L-histidine + D-Mannose <=> Protein histidine + D-Mannose 6-phosphate (R02630, EC 2.7.1.191). Catalysed by mannose PTS system EIIA component: DQ08_00310; mannose PTS system EIIAB component: DQ08_08140; mannose PTS system EIIC component: DQ08_00300, DQ08_08145; mannose PTS system EIID component: DQ08_00305, DQ08_08150.
  D-Fructose <=> D-Fructose 1-phosphate. Protein N(pi)-phospho-L-histidine + D-Fructose <=> Protein histidine + D-Fructose 1-phosphate (R03232, EC 2.7.1.202). Catalysed by fructose PTS system EIIBC or EIIC component: DQ08_05410.
  beta-D-Glucose <=> beta-D-Glucose 6-phosphate. ATP + beta-D-Glucose <=> ADP + beta-D-Glucose 6-phosphate (R01600, EC 2.7.1.2). Catalysed by glucokinase: DQ08_02695.
  CMP <=> Cytidine. CMP + H2O <=> Cytidine + Orthophosphate (R00511, EC 3.1.3.-). Catalysed by pyrimidine 5'-nucleotidase: DQ08_03950.
  Cytidine <=> Uridine. Cytidine + H2O <=> Uridine + Ammonia (R01878, EC 3.5.4.5). Catalysed by cytidine deaminase: DQ08_04500.
  Cytidine <=> Cytosine. Cytidine + Orthophosphate <=> Cytosine + alpha-D-Ribose 1-phosphate (R02296, EC 2.4.2.2). Catalysed by pyrimidine-nucleoside phosphorylase: deoA.
  CMP <=> Cytidine. ATP + Cytidine <=> ADP + CMP (R00513, EC 2.7.1.48). Catalysed by uridine kinase: DQ08_01200, DQ08_03160.
  CMP <=> Cytidine. UTP + Cytidine <=> UDP + CMP (R00516). Catalysed by uridine kinase: DQ08_01200, DQ08_03160.
  CMP <=> Cytidine. GTP + Cytidine <=> GDP + CMP (R00517, EC 2.7.1.48). Catalysed by uridine kinase: DQ08_01200, DQ08_03160.
  CMP <=> Cytidine. dATP + Cytidine <=> dADP + CMP (R01548). Catalysed by uridine kinase: DQ08_01200, DQ08_03160.
  CMP <=> Cytidine. dGTP + Cytidine <=> dGDP + CMP (R02091). Catalysed by uridine kinase: DQ08_01200, DQ08_03160.
  CMP <=> Cytidine. dCTP + Cytidine <=> dCDP + CMP (R02371). Catalysed by uridine kinase: DQ08_01200, DQ08_03160.
  CMP <=> Cytidine. dUTP + Cytidine <=> dUDP + CMP (R02372). Catalysed by uridine kinase: DQ08_01200, DQ08_03160.
  CDP <=> CMP. ATP + CMP <=> ADP + CDP (R00512, EC 2.7.4.25). Catalysed by CMP/dCMP kinase: DQ08_05625.
  dUDP <=> dUMP. ATP + dUMP <=> ADP + dUDP (R02098, EC 2.7.4.9). Catalysed by dTMP kinase: DQ08_07175.
  dUMP <=> dCMP. dCMP + H2O <=> dUMP + Ammonia (R01663, EC 3.5.4.12). Catalysed by dCMP deaminase: DQ08_08505.
  dUTP <=> UTP. UTP + Formate <=> dUTP + CO2 + H2O (R11635, EC 1.1.98.6). Catalysed by ribonucleoside-triphosphate reductase (formate): DQ08_09875.
  CTP <=> dCTP. CTP + Formate <=> dCTP + CO2 + H2O (R11636, EC 1.1.98.6). Catalysed by ribonucleoside-triphosphate reductase (formate): DQ08_09875.
  Glutaconyl-1-CoA <=> Crotonoyl-CoA. Glutaconyl-1-CoA <=> Crotonoyl-CoA + CO2 (R03028, EC 1.3.8.6, 7.2.4.5). Catalysed by carboxybiotin decarboxylase: DQ08_01795.
  L-Serine <=> Dehydroalanine. L-Serine <=> Dehydroalanine + H2O (R00590, EC 4.3.1.17). Catalysed by L-serine dehydratase: DQ08_10115, DQ08_10120.
  L-Serine <=> 5,10-Methylenetetrahydromethanopterin. L-Serine + 5,6,7,8-Tetrahydromethanopterin <=> 5,10-Methylenetetrahydromethanopterin + Glycine + H2O (R09099, EC 2.1.2.1). Catalysed by glycine hydroxymethyltransferase: glyA.
  Chitobiose <=> N-Acetyl-D-glucosamine. Chitobiose + H2O <=> 2 N-Acetyl-D-glucosamine (R00022, EC 3.2.1.52). Catalysed by beta-N-acetylhexosaminidase: DQ08_03250; hexosaminidase: DQ08_01575.
  Hydroxyproline <=> L-1-Pyrroline-3-hydroxy-5-carboxylate. Hydroxyproline + NAD+ <=> L-1-Pyrroline-3-hydroxy-5-carboxylate + NADH + H+ (R03291, EC 1.5.1.2). Catalysed by pyrroline-5-carboxylate reductase: DQ08_00795.
  Hydroxyproline <=> L-1-Pyrroline-3-hydroxy-5-carboxylate. Hydroxyproline + NADP+ <=> L-1-Pyrroline-3-hydroxy-5-carboxylate + NADPH + H+ (R03293, EC 1.5.1.2). Catalysed by pyrroline-5-carboxylate reductase: DQ08_00795.
  alpha-D-Ribose 1-phosphate <=> D-Ribose 5-phosphate (R01057, EC 5.4.2.2, 5.4.2.7). Catalysed by phosphoglucomutase: DQ08_04530; phosphopentomutase: DQ08_03985.
  UMP <=> Uridine. UMP + H2O <=> Uridine + Orthophosphate (R00963, EC 3.1.3.-). Catalysed by pyrimidine 5'-nucleotidase: DQ08_03950.
  UMP <=> Uracil. UMP + Diphosphate <=> Uracil + 5-Phospho-alpha-D-ribose 1-diphosphate (R00966, EC 2.4.2.9). Catalysed by uracil phosphoribosyltransferase: DQ08_07230; pyrimidine operon attenuation protein / uracil phosphoribosyltransferase: DQ08_05490.
  UMP <=> Uridine. UTP + Uridine <=> UDP + UMP (R00967). Catalysed by uridine kinase: DQ08_01200, DQ08_03160.
  UMP <=> Uridine. GTP + Uridine <=> GDP + UMP (R00968, EC 2.7.1.48). Catalysed by uridine kinase: DQ08_01200, DQ08_03160.
  UMP <=> Uridine. ITP + Uridine <=> IDP + UMP (R00970). Catalysed by uridine kinase: DQ08_01200, DQ08_03160.
  UMP <=> Uridine. dGTP + Uridine <=> dGDP + UMP (R01880). Catalysed by uridine kinase: DQ08_01200, DQ08_03160.
  UMP <=> Uridine. dTTP + Uridine <=> dTDP + UMP (R02097). Catalysed by uridine kinase: DQ08_01200, DQ08_03160.
  UMP <=> Uridine. dCTP + Uridine <=> dCDP + UMP (R02327). Catalysed by uridine kinase: DQ08_01200, DQ08_03160.
  UMP <=> Uridine. dUTP + Uridine <=> dUDP + UMP (R02332). Catalysed by uridine kinase: DQ08_01200, DQ08_03160.
  Thiamin diphosphate <=> Thiamin monophosphate. Thiamin diphosphate + H2O <=> Thiamin monophosphate + Orthophosphate (R00615, EC 3.6.1.-). Catalysed by ribosome biogenesis GTPase / thiamine phosphate phosphatase: DQ08_09065.
  Thiamin diphosphate <=> Thiamin triphosphate. Thiamin diphosphate + ADP <=> Thiamin triphosphate + AMP (R11319, EC 2.7.4.3). Catalysed by adenylate kinase: DQ08_00490.
  Inositol 1-phosphate <=> myo-Inositol. Inositol 1-phosphate + H2O <=> myo-Inositol + Orthophosphate (R01185, EC 3.1.3.25). Catalysed by myo-inositol-1(or 4)-monophosphatase: DQ08_04425.
  Links Ubiquinol and Ubiquinone. 2 Ubiquinol + Oxygen + 4 H+ <=> 2 Ubiquinone + 2 H2O + 4 H+ (R11325, EC 7.1.1.7). Catalysed by cytochrome bd ubiquinol oxidase subunit I: DQ08_00665; cytochrome bd ubiquinol oxidase subunit II: DQ08_00670.
  UDP-N-acetylmuramoyl-L-alanyl-gamma-D-glutamyl-meso-2,6-diaminopimelate <=> UDP-N-acetylmuramoyl-L-alanyl-D-glutamyl-6-carboxy-L-lysyl-D-alanyl-D-alanine. ATP + UDP-N-acetylmuramoyl-L-alanyl-gamma-D-glutamyl-meso-2,6-diaminopimelate + D-Alanyl-D-alanine <=> ADP + Orthophosphate + UDP-N-acetylmuramoyl-L-alanyl-D-glutamyl-6-carboxy-L-lysyl-D-alanyl-D-alanine (R04617, EC 6.3.2.10). Catalysed by UDP-N-acetylmuramoyl-tripeptide--D-alanyl-D-alanine ligase: DQ08_02920.
  UDP-N-acetylmuramoyl-L-alanyl-D-glutamyl-6-carboxy-L-lysyl-D-alanyl-D-alanine <=> Undecaprenyl-diphospho-N-acetylmuramoyl-L-alanyl-D-glutamyl-meso-2,6-diaminopimeloyl-D-alanyl-D-alanine. UDP-N-acetylmuramoyl-L-alanyl-D-glutamyl-6-carboxy-L-lysyl-D-alanyl-D-alanine + di-trans,poly-cis-Undecaprenyl phosphate <=> UMP + Undecaprenyl-diphospho-N-acetylmuramoyl-L-alanyl-D-glutamyl-meso-2,6-diaminopimeloyl-D-alanyl-D-alanine (R05630, EC 2.7.8.13). Catalysed by phospho-N-acetylmuramoyl-pentapeptide-transferase: DQ08_07870.
  Undecaprenyl-diphospho-N-acetylmuramoyl-L-alanyl-D-glutamyl-meso-2,6-diaminopimeloyl-D-alanyl-D-alanine <=> Undecaprenyl-diphospho-N-acetylmuramoyl-(N-acetylglucosamine)-L-alanyl-D-glutamyl-meso-2,6-diaminopimeloyl-D-alanyl-D-alanine. Undecaprenyl-diphospho-N-acetylmuramoyl-L-alanyl-D-glutamyl-meso-2,6-diaminopimeloyl-D-alanyl-D-alanine + UDP-N-acetyl-alpha-D-glucosamine <=> Undecaprenyl-diphospho-N-acetylmuramoyl-(N-acetylglucosamine)-L-alanyl-D-glutamyl-meso-2,6-diaminopimeloyl-D-alanyl-D-alanine + UDP (R05032, EC 2.4.1.227). Catalysed by UDP-N-acetylglucosamine--N-acetylmuramyl-(pentapeptide) pyrophosphoryl-undecaprenol N-acetylglucosamine transferase: DQ08_02725.
  Sucrose <=> D-Glucose + D-Fructose. Sucrose + H2O <=> D-Fructose + D-Glucose (R00801, EC 3.2.1.26). Catalysed by beta-fructofuranosidase: DQ08_08475.
  alpha,alpha'-Trehalose 6-phosphate <=> D-Glucose. H2O + alpha,alpha'-Trehalose 6-phosphate <=> D-Glucose + D-Glucose 6-phosphate (R00837, EC 3.2.1.93). Catalysed by trehalose-6-phosphate hydrolase: DQ08_09835.
  3-Dehydro-L-gulonate <=> 3-Dehydro-L-gulonate 6-phosphate. 3-Dehydro-L-gulonate + ATP <=> 3-Dehydro-L-gulonate 6-phosphate + ADP (R07127, EC 2.7.1.53). Catalysed by L-xylulokinase: DQ08_09570.
  L-Xylulose <=> L-Xylulose 5-phosphate. ATP + L-Xylulose <=> ADP + L-Xylulose 5-phosphate (R01901, EC 2.7.1.53). Catalysed by L-xylulokinase: DQ08_09570.
  (Indol-3-yl)acetamide <=> Indole-3-acetate. (Indol-3-yl)acetamide + H2O <=> Indole-3-acetate + Ammonia (R03096, EC 3.5.1.4). Catalysed by amidase: DQ08_01310, DQ08_04125.
  Nicotinate D-ribonucleotide <=> Deamino-NAD+. Deamino-NAD+ + H2O <=> AMP + Nicotinate D-ribonucleotide (R03004, EC 3.6.1.22). Catalysed by NAD+ diphosphatase: DQ08_10040.
  Nicotinate D-ribonucleoside <=> Nicotinate. Nicotinate D-ribonucleoside + Orthophosphate <=> Nicotinate + alpha-D-Ribose 1-phosphate + H+ (R02295, EC 2.4.2.1). Catalysed by purine-nucleoside phosphorylase: DQ08_03995; purine-nucleoside phosphorylase: DQ08_04000.
  NAD+ <=> NADP+. ATP + NAD+ <=> ADP + NADP+ (R00104, EC 2.7.1.23). Catalysed by NAD+ kinase: DQ08_05025.
  dGDP <=> dGTP. dGTP + Pyruvate <=> dGDP + Phosphoenolpyruvate (R01858, EC 2.7.1.40). Catalysed by pyruvate kinase: DQ08_04240.
  dGDP <=> dGMP. ATP + dGMP <=> ADP + dGDP (R02090, EC 2.7.4.8). Catalysed by guanylate kinase: DQ08_07770.
  dCDP <=> dCMP. ATP + dCMP <=> ADP + dCDP (R01665, EC 2.7.4.25). Catalysed by CMP/dCMP kinase: DQ08_05625.
  L-Alanine <=> D-Alanine (R00401, EC 5.1.1.1). Catalysed by alanine racemase: DQ08_08445.
  L-Citrulline <=> L-Arginine. L-Arginine + H2O <=> L-Citrulline + Ammonia (R00552, EC 3.5.3.6). Catalysed by arginine deiminase: DQ08_02570.
  4-Guanidinobutanamide <=> 4-Guanidinobutanoate. 4-Guanidinobutanamide + H2O <=> 4-Guanidinobutanoate + Ammonia (R03180, EC 3.5.1.4). Catalysed by amidase: DQ08_01310, DQ08_04125.
  Pyridoxal phosphate <=> Pyridoxamine phosphate. Pyridoxamine phosphate + H2O + Oxygen <=> Pyridoxal phosphate + Ammonia + Hydrogen peroxide (R00277, EC 1.4.3.5). Catalysed by pyridoxamine 5'-phosphate oxidase: DQ08_00595.
  Pyridoxamine phosphate <=> Pyridoxamine. ATP + Pyridoxamine <=> ADP + Pyridoxamine phosphate (R02493, EC 2.7.1.35). Catalysed by pyridoxine kinase: DQ08_01910.
  O-Phospho-L-serine <=> L-Cysteine. O-Phospho-L-serine + Hydrogen sulfide <=> L-Cysteine + Orthophosphate (R07274, EC 2.5.1.47). Catalysed by cysteine synthase: DQ08_07700.
  Thymine <=> Thymidine. Thymidine + Orthophosphate <=> Thymine + 2-Deoxy-D-ribose 1-phosphate (R01570, EC 2.4.2.2). Catalysed by pyrimidine-nucleoside phosphorylase: deoA.
  Thymidine <=> dTMP. ATP + Thymidine <=> ADP + dTMP (R01567, EC 2.7.1.21). Catalysed by thymidine kinase: DQ08_04935.
  Thymidine <=> dTMP. dTMP + H2O <=> Thymidine + Orthophosphate (R01569, EC 3.1.3.-). Catalysed by pyrimidine 5'-nucleotidase: DQ08_03950.
  3-Hydroxypimeloyl-CoA <=> 3-Oxopimeloyl-CoA. 3-Hydroxypimeloyl-CoA + NAD+ <=> 3-Oxopimeloyl-CoA + NADH + H+ (R05305, EC 1.1.1.35). Catalysed by 3-hydroxyacyl-CoA dehydrogenase: DQ08_03385.
  3-Oxopimeloyl-CoA <=> Glutaryl-CoA. 3-Oxopimeloyl-CoA + CoA <=> Glutaryl-CoA + Acetyl-CoA (R05586, EC 2.3.1.16). Catalysed by acetyl-CoA acyltransferase: DQ08_03390.
  Biotin <=> Biotinyl-5'-AMP. ATP + Biotin <=> Diphosphate + Biotinyl-5'-AMP (R01074, EC 6.3.4.15). Catalysed by BirA family transcriptional regulator, biotin operon repressor / biotin---[acetyl-CoA-carboxylase] ligase: DQ08_03185.
  Biotinyl-5'-AMP <=> Holo-[carboxylase]. Biotinyl-5'-AMP + Apo-[carboxylase] <=> AMP + Holo-[carboxylase] (R05145, EC 6.3.4.15). Catalysed by BirA family transcriptional regulator, biotin operon repressor / biotin---[acetyl-CoA-carboxylase] ligase: DQ08_03185.
  HCO3- <=> CO2. HCO3- + H+ <=> CO2 + H2O (R10092, EC 4.2.1.1). Catalysed by carbonic anhydrase: DQ08_09300.
  Starch <=> Dextrin. Starch <=> Dextrin + Maltose (R02112, EC 3.2.1.133). Catalysed by cyclomaltodextrinase / maltogenic alpha-amylase / neopullulanase: DQ08_03530.
  Starch <=> Cyclomaltodextrin (R11260, EC 2.4.1.19). Catalysed by cyclomaltodextrin glucanotransferase: DQ08_03535.
  Cyclomaltodextrin <=> Maltodextrin. Cyclomaltodextrin + H2O <=> Maltodextrin (R03122, EC 3.2.1.54). Catalysed by cyclomaltodextrinase / maltogenic alpha-amylase / neopullulanase: DQ08_03530.
  Maltodextrin <=> Maltose. Maltodextrin + H2O <=> Maltose (R11262, EC 3.2.1.133). Catalysed by cyclomaltodextrinase / maltogenic alpha-amylase / neopullulanase: DQ08_03530.
  Maltose <=> D-Glucose. Amylose + n D-Glucose <=> n Maltose (R05196, EC 2.4.1.25). Catalysed by 4-alpha-glucanotransferase: DQ08_03580.

This pathway is Metabolic pathways - Streptococcus iniae ISET0901.
KEGG pathway siq01100
